One subsystem of Lactobacillus sp. UBA5813 (Tjmoutinho/Lactobacillus), a genome-scale metabolic model of Lactobacillus sp. UBA5813: 16 reactions and 19 genes.
The model file names no subsystems; reactions are grouped by the subsystem or pathway that their identifiers have in BiGG, VMH, KEGG or MetaCyc, so a group may be only a fragment of its pathway.

- ATP + Oxaloacetate -> ADP + CO2 + Phosphoenolpyruvate in the cytosol. ATP:oxaloacetate carboxy-lyase (transphosphorylating;phosphoenolpyruvate-forming) (EC 4.1.1.49), encoded by 1946729_._3_._peg_._1641.
- Oxaloacetate + ITP <-> CO2 + Phosphoenolpyruvate + IDP in the cytosol. ITP:oxaloacetate carboxy-lyase (adding ITP; phosphoenolpyruvate-forming) (EC 4.1.1.32), encoded by 1946729_._3_._peg_._1515.
- ATP + Pyruvate <-> ADP + Phosphoenolpyruvate + H+ in the cytosol. ATP:pyruvate 2-O-phosphotransferase (EC 2.7.1.40), encoded by 1946729_._3_._peg_._1494.
- 2-Phospho-D-glycerate <-> H2O + Phosphoenolpyruvate in the cytosol. 2-phospho-D-glycerate hydro-lyase (phosphoenolpyruvate-forming) (EC 4.2.1.11), encoded by 1946729_._3_._peg_._1240 or 1946729_._3_._peg_._560.
- H2O + Salicin-6P -> beta-D-Glucose 6-phosphate + Saligenin in the cytosol. Salicin 6-phosphate glucohydrolase (EC 3.2.1.86), encoded by 1946729_._3_._peg_._1519 or 1946729_._3_._peg_._1519.
- beta-D-Glucose 6-phosphate <-> D-fructose-6-phosphate in the cytosol. beta-D-Glucose 6-phosphate ketol-isomerase (EC 5.3.1.9), encoded by 1946729_._3_._peg_._1318.
- D-glucose-6-phosphate <-> beta-D-Glucose 6-phosphate in the cytosol. alpha-D-Glucose 6-phosphate ketol-isomerase (EC 5.1.3.15, 5.3.1.9), encoded by 1946729_._3_._peg_._1318.
- NAD + Phosphate + Glyceraldehyde3-phosphate <-> NADH + H+ + 1,3-Bisphospho-D-glycerate in the cytosol. D-Glyceraldehyde-3-phosphate:NAD+ oxidoreductase(phosphorylating) (EC 1.2.1.12, 1.2.1.59), encoded by 1946729_._3_._peg_._172.
- ATP + 3-Phosphoglycerate <-> ADP + 1,3-Bisphospho-D-glycerate in the cytosol. ATP:3-phospho-D-glycerate 1-phosphotransferase (EC 2.7.2.3), encoded by 1946729_._3_._peg_._173.
- Oxaloacetate + GTP -> CO2 + GDP + Phosphoenolpyruvate in the cytosol. GTP:oxaloacetate carboxy-lyase (adding GTP;phosphoenolpyruvate-forming) (EC 4.1.1.32), encoded by 1946729_._3_._peg_._1515.
- NAD + L-Lactate <-> NADH + Pyruvate + H+ in the cytosol. (S)-Lactate:NAD+ oxidoreductase (EC 1.1.1.27), encoded by (1946729_._3_._peg_._1033 or 1946729_._3_._peg_._1410 or 1946729_._3_._peg_._700) or (1946729_._3_._peg_._1033 or 1946729_._3_._peg_._1410 or 1946729_._3_._peg_._700).
- Glyceraldehyde3-phosphate <-> Glycerone-phosphate in the cytosol. D-glyceraldehyde-3-phosphate aldose-ketose-isomerase (EC 5.3.1.1), encoded by 1946729_._3_._peg_._174.
- H2O + Arbutin-6P -> Quinol + beta-D-Glucose 6-phosphate in the cytosol. Arbutin 6-phosphate glucohydrolase (EC 3.2.1.86), encoded by 1946729_._3_._peg_._1519 or 1946729_._3_._peg_._1519.
- 2-Phospho-D-glycerate <-> 3-Phosphoglycerate in the cytosol. 2-Phospho-D-glycerate 2,3-phosphomutase (EC 5.4.2.1, 5.4.2.11, 5.4.2.12), encoded by 1946729_._3_._peg_._417 or 1946729_._3_._peg_._548.
- NAD + Ethanol <-> NADH + H+ + Acetaldehyde in the cytosol. Ethanol:NAD+ oxidoreductase (EC 1.1.1.1, 1.1.1.71), encoded by (1946729_._3_._peg_._1159 or 1946729_._3_._peg_._274) or (1946729_._3_._peg_._1159 or 1946729_._3_._peg_._274).
- Glucose-1-phosphate <-> D-glucose-6-phosphate in the cytosol. alpha-D-Glucose 1-phosphate 1,6-phosphomutase (EC 5.4.2.2, 5.4.2.5), encoded by 1946729_._3_._peg_._1107 or 1946729_._3_._peg_._310.

Genes: 1946729_._3_._peg_._1641, 1946729_._3_._peg_._1515, 1946729_._3_._peg_._1494, 1946729_._3_._peg_._1519, 1946729_._3_._peg_._172, 1946729_._3_._peg_._1318, 1946729_._3_._peg_._1033, 1946729_._3_._peg_._1410, 1946729_._3_._peg_._700, 1946729_._3_._peg_._174, 1946729_._3_._peg_._173, 1946729_._3_._peg_._417, 1946729_._3_._peg_._548, 1946729_._3_._peg_._1159, 1946729_._3_._peg_._274, 1946729_._3_._peg_._1240, 1946729_._3_._peg_._560, 1946729_._3_._peg_._1107, 1946729_._3_._peg_._310

Subsystem: Glycolysis / Gluconeogenesis